One subsystem of SRR9274579.asm1 (Gibbons-Lab/2021_microbiome_course_data), a genome-scale metabolic model of an organism or community that the file does not name: 10 reactions and 4 genes.
The model file names no subsystems; reactions are grouped by the subsystem or pathway that their identifiers have in BiGG, VMH, KEGG or MetaCyc, so a group may be only a fragment of its pathway.

1. 3  nucleotidase  guanosine 3  phosphate, EC 3.1.3.6
   Guanosine 3 phosphate + H2O <=> Guanosine + Phosphate  (cytosol)
   Genes: k141_558_18

2. Deoxycytidine kinase, EC 2.7.1.145, 2.7.1.213, 2.7.1.74
   ATP + Deoxycytidine => ADP + DCMP + H+  (cytosol)

3. NAD kinase  GTP, EC 2.7.1.23
   GTP + NAD+ => GDP + H+ + NADP+  (cytosol)
   Genes: k141_1248_112

4. NAD kinase  dATP, EC 2.7.1.23
   DATP + NAD+ => DADP + H+ + NADP+  (cytosol)
   Genes: k141_1248_112

5. NAD kinase  dGTP, EC 2.7.1.23
   DGTP + NAD+ => DGDP + H+ + NADP+  (cytosol)
   Genes: k141_1248_112

6. NAD kinase  dCTP, EC 2.7.1.23
   DCTP + NAD+ => DCDP + H+ + NADP+  (cytosol)
   Genes: k141_1248_112

7. NAD kinase  dTTP, EC 2.7.1.23
   DTTP + NAD+ => DTDP + H+ + NADP+  (cytosol)
   Genes: k141_1248_112

8. Phosphoribosylformylglycinamidine synthase, EC 6.3.5.3
   ATP + N2-Formyl-N1-(5-phospho-D-ribosyl)glycinamide + L-Glutamine + H2O => ADP + 2-(Formamido)-N1-(5-phospho-D-ribosyl)acetamidine + L-Glutamate + 2 H+ + Phosphate  (cytosol)
   Genes: k141_260_58

9. Phosphoribosylaminoimidazole synthetase, EC 6.3.3.1
   ATP + 2-(Formamido)-N1-(5-phospho-D-ribosyl)acetamidine => ADP + 5-amino-1-(5-phospho-D-ribosyl)imidazole + H+ + Phosphate  (cytosol)
   Genes: k141_260_67

10. Uricase, EC 1.7.3.3
   2 H2O + O2 + Urate => Allantoin + CO2 + Hydrogen peroxide  (cytosol)

Genes: k141_558_18, k141_1248_112, k141_260_67, k141_260_58

Subsystem: Nucleotides and nucleic acids